Generated by homology with MetaCyc database (JunGeng/Microbiota-D3): inosine-5'-phosphate biosynthesis III
Organism: an organism or community that the file does not name
3 reactions and 3 genes.

1. inosine monophosphate cyclohydrolase;IMP cyclohydrolase, EC 3.5.4.10
   IMP + H2O <=> 5-formamido-1-(5-phospho-D-ribosyl)-imidazole-4-carboxamide  (system)
   Genes: WP_005357653.1

2. phosphoribosylaminoimidazole-succinocarboxamide synthase;phosphoribosylamidoimidazole-succinocarboxamide synthetase, EC 6.3.2.6
   ATP + L-aspartate + 5-amino-1-(5-phospho-D-ribosyl)imidazole-4-carboxylate => ADP + 5'-phosphoribosyl-4-(N-succinocarboxamide)-5-aminoimidazole + H+ + phosphate  (system)
   Genes: WP_026347347.1

3. adenylosuccinate lyase;SAICAR lyase;5'-phosphoribosyl-4-(N-succinocarboxamide)-5-aminoimidazole lyase, EC 4.3.2.2
   5'-phosphoribosyl-4-(N-succinocarboxamide)-5-aminoimidazole <=> 5-amino-1-(5-phospho-D-ribosyl)imidazole-4-carboxamide + fumarate  (system)
   Genes: WP_005354000.1